Amino sugar and nucleotide sugar metabolism in Planctopirus limnophila DSM 3776
Subsystem of KBase model GCF_000092105.1, a genome-scale metabolic model of Planctopirus limnophila DSM 3776. It holds 8 reactions and 9 genes.
The model file names no subsystems; reactions are grouped by the subsystem or pathway that their identifiers have in BiGG, VMH, KEGG or MetaCyc, so a group may be only a fragment of its pathway.

1. UDP-N-acetylmuramate:NADP+ oxidoreductase (rxn02285_c0), EC 1.1.1.158, 1.3.1.98
   NADP + UDP-MurNAc <-> NADPH + H+ + UDP-N-acetylglucosamine enolpyruvate  (cytosol)
   Genes: PLIM_RS00065

2. Phosphoenolpyruvate:UDP-N-acetyl-D-glucosamine 1-carboxyvinyl-transferase (rxn00461_c0), EC 2.5.1.7
   UDP-N-acetylglucosamine + Phosphoenolpyruvate <-> Phosphate + UDP-N-acetylglucosamine enolpyruvate  (cytosol)
   Genes: PLIM_RS06175

3. Acetyl-CoA:D-glucosamine-1-phosphate N-acetyltransferase (rxn03638_c0), EC 2.3.1.157
   Acetyl-CoA + D-Glucosamine1-phosphate -> CoA + H+ + N-Acetyl-D-glucosamine1-phosphate  (cytosol)
   Genes: PLIM_RS18760

4. UTP:N-acetyl-alpha-D-glucosamine-1-phosphate uridylyltransferase (rxn00293_c0), EC 2.7.7.23
   UTP + N-Acetyl-D-glucosamine1-phosphate <-> PPi + UDP-N-acetylglucosamine  (cytosol)
   Genes: PLIM_RS18760 or PLIM_RS20710

5. UDP-N-acetyl-D-glucosamine 4-epimerase (rxn00295_c0), EC 5.1.3.2, 5.1.3.7
   UDP-N-acetylglucosamine <-> UDP-N-acetyl-D-galactosamine  (cytosol)
   Genes: PLIM_RS06930 and PLIM_RS03380

6. D-Glucosamine 1-phosphate 1,6-phosphomutase (rxn01485_c0), EC 5.4.2.10
   D-Glucosamine1-phosphate <-> D-Glucosamine phosphate  (cytosol)
   Genes: PLIM_RS06795

7. Acetyl-CoA:D-glucosamine-6-phosphate N-acetyltransferase (rxn01483_c0), EC 2.3.1.4
   Acetyl-CoA + D-Glucosamine phosphate -> CoA + H+ + N-Acetyl-D-glucosamine 6-phosphate  (cytosol)
   Genes: PLIM_RS20405

8. N-Acetyl-D-glucosamine-6-phosphate amidohydrolase (rxn01484_c0), EC 3.5.1.25
   H2O + N-Acetyl-D-glucosamine 6-phosphate <-> Acetate + D-Glucosamine phosphate  (cytosol)
   Genes: PLIM_RS14970

Genes: PLIM_RS20405, PLIM_RS06930, PLIM_RS03380, PLIM_RS14970, PLIM_RS00065, PLIM_RS06175, PLIM_RS18760, PLIM_RS06795, PLIM_RS20710